One subsystem of AGORA2 Enterococcus faecium U0317, a genome-scale metabolic model of Enterococcus faecium U0317, version 2.01: 7 reactions and 14 genes.

1. N-Acetyl-D-galactosaminyl-(N-acetylneuraminyl)-D-galactosyl-D-glucosylceramide Hydrolase
   N-Acetyl-D-galactosaminyl-1,4-beta-N-acetylneuraminyl-2,3-alpha-D- galactosyl-1,4-beta-D-glucosylceramide + H2O <-> N-acetylneuraminate + GA2  (cytosol)
   Genes: EFMU0317_RS07785 or EFMU0317_RS04190 or EFMU0317_RS09745 or EFMU0317_RS07800 or EFMU0317_RS05755 or WP_002296776.1 or EFMU0317_RS05410 or WP_002302945.1 or EFMU0317_RS16625 or WP_002287583.1

2. (N-Acetylneuraminyl)-D-galactosyl-D-glucosylceramide hydrolase
   beta-D-Galactosyl-1,4-beta-D-glucosylceramide + N-acetylneuraminate <-> alpha-N-acetylneuraminosyl-(2->3)-beta-D-galactosyl-(1->4)-beta-D-glucosylceramide(1-) + H2O  (cytosol)
   Genes: EFMU0317_RS04190 or EFMU0317_RS07785 or EFMU0317_RS05755 or EFMU0317_RS07800 or EFMU0317_RS09745 or WP_002287583.1 or WP_002302945.1 or EFMU0317_RS16625 or WP_002296776.1 or EFMU0317_RS05410

3. CMP-2-aminoethylphosphonate: N-Acylsphingosine 2-aminoethylphosphonate transferase
   CMP-2-aminoethylphosphonate + N-acylsphingosine <-> CMP + Ceramide ciliatine + 2 H+  (cytosol)
   Genes: WP_002347093.1

4. beta-D-Galactosyl-1,4-beta-D-glucosylceramide galactohydrolase
   beta-D-Galactosyl-1,4-beta-D-glucosylceramide + H2O <-> D-Galactose + D-glucosyl-N-acylsphingosine  (cytosol)
   Genes: E6A31_RS07475 or EFMU0317_RS07930

5. beta-D-Galactosyl-1,4-beta-D-glucosylceramide galactohydrolase
   beta-D-Galactosyl-1,4-beta-D-glucosylceramide + H2O <-> beta D-Galactose + D-glucosyl-N-acylsphingosine  (cytosol)
   Genes: E6A31_RS07475 or EFMU0317_RS07930

6. Sialidase, Cytosol (Neu2)
   N-acetylneuraminosyl-D-galactosyl-N-acetyl-D-galactosaminyl-(N-acetylneuraminosyl)-D-galactosyl-D-glucosylceramide dianion + H2O -> N-acetylneuraminate + ganglioside GM1  (cytosol)
   Genes: EFMU0317_RS05755 or EFMU0317_RS07800 or EFMU0317_RS09745 or EFMU0317_RS04190 or EFMU0317_RS07785 or EFMU0317_RS05410 or WP_002296776.1 or WP_002287583.1 or WP_002302945.1 or EFMU0317_RS16625

7. Serine C-Palmitoyltransferase, EC 2.3.1.50
   H+ + Palmitoyl-CoA (n-C16:0CoA) + L-serine -> (2S)-1-hydroxy-3-oxooctadecan-2-aminium + CO2 + CoA  (cytosol)
   Genes: pflB
   KEGG R01281; MetaNetX MNXR104347

Genes: EFMU0317_RS07785, EFMU0317_RS04190, EFMU0317_RS09745, EFMU0317_RS07800, EFMU0317_RS05755, WP_002296776.1, EFMU0317_RS05410, WP_002302945.1, EFMU0317_RS16625, WP_002287583.1, WP_002347093.1, E6A31_RS07475, EFMU0317_RS07930, pflB

Subsystem: Sphingolipid metabolism